filtered-Reactions.tbl (DriesClose/Validation-PaRMMoSaHN): L-arginine biosynthesis II (acetyl cycle)
Organism: an organism or community that the file does not name
9 reactions and 9 genes.

1. hydrogen-carbonate:L-glutamine amido-ligase (ADP-forming, carbamate-phosphorylating), EC 6.3.5.5, 2.7.2.9
   H2O + 2 ATP + L-Glutamine + H2CO3 => 2 H+ + 2 ADP + Phosphate + L-Glutamate + Carbamoylphosphate  (cytosol)
   Genes: OCPOBL_02035 and (OCPOBL_02040 or OCPOBL_04465 or OCPOBL_14605)

2. Acetyl-CoA:L-glutamate N-acetyltransferase, EC 2.3.1.1
   L-Glutamate + Acetyl-CoA => H+ + CoA + N-Acetyl-L-glutamate  (cytosol)
   Genes: OCPOBL_27415

3. ATP:N-acetyl-L-glutamate 5-phosphotransferase, EC 2.7.2.8
   ATP + N-Acetyl-L-glutamate <=> ADP + n-acetylglutamyl-phosphate  (cytosol)
   Genes: OCPOBL_27420

4. N-acetyl-L-glutamate-5-semialdehyde:NADP+ 5-oxidoreductase (phosphrylating), EC 1.2.1.38
   Phosphate + NADP + 2-Acetamido-5-oxopentanoate <=> H+ + NADPH + n-acetylglutamyl-phosphate  (cytosol)
   Genes: OCPOBL_27410

5. N2-Acetyl-L-ornithine:L-glutamate N-acetyltransferase, EC 2.3.1.35
   L-Glutamate + N-Acetylornithine => N-Acetyl-L-glutamate + Ornithine  (cytosol)
   Genes: OCPOBL_27415

6. Carbamoyl-phosphate:L-ornithine carbamoyltransferase, EC 2.1.3.3
   Carbamoylphosphate + Ornithine => H+ + Phosphate + Citrulline  (cytosol)

7. L-Citrulline:L-aspartate ligase (AMP-forming), EC 6.3.4.5
   ATP + L-Aspartate + Citrulline => 2 H+ + AMP + PPi + L-Argininosuccinate  (cytosol)
   Genes: OCPOBL_27400

8. 2-(Nomega-L-arginino)succinate arginine-lyase (fumarate-forming), EC 4.3.2.1
   L-Argininosuccinate <=> Fumarate + L-Arginine  (cytosol)
   Genes: OCPOBL_04220

9. rxn07456, EC 6.3.5.5, 2.7.2.9
   NH3 + 2 ATP + H2CO3 => 2 H+ + 2 ADP + Phosphate + Carbamoylphosphate  (cytosol)
   Genes: OCPOBL_02035 and (OCPOBL_02040 or OCPOBL_04465 or OCPOBL_14605)